Taurine and hypotaurine metabolism in Francisella tularensis subsp. tularensis SCHU S4
Subsystem of 177416.18 (emmamglass/Bacterial_Pathogens_GENRE_Database), a genome-scale metabolic model of Francisella tularensis subsp. tularensis SCHU S4. It holds 5 reactions and 5 genes.
The model file names no subsystems; reactions are grouped by the subsystem or pathway that their identifiers have in BiGG, VMH, KEGG or MetaCyc, so a group may be only a fragment of its pathway.
Identifiers like ftu:FTT_1753 are KEGG genes, often of other species, which seem to stand in for this genome's matching genes.

1. Acetate Kinase (Ec:2.7.2.1), EC 2.7.2.15
   Acetate + ATP ⇌ Acetylphosphate + ADP  (cytosol)
   Genes: ftu:FTT_1753 or achr:C2U31_11105

2. Acetyl-Coa:Phosphate Acetyltransferase, EC 2.3.1.8
   Phosphate + Acetyl-CoA ⇌ CoA + Acetylphosphate  (cytosol)
   Genes: ftu:FTT_1754

3. 3-Sulfino-L-alanine carboxy-lyase, EC 4.1.1.15, 4.1.1.29
   H+ + 3-Sulfinoalanine → Hypotaurine + CO2  (cytosol)
   Genes: ftu:FTT_1722c

4. 3-Sulfo-L-Alanine Carboxy-Lyase (Taurine-Forming), EC 4.1.1.-, 4.1.1.15, 4.1.1.29
   H+ + L-Cysteate → CO2 + Taurine  (cytosol)
   Genes: ftu:FTT_1722c

5. (5-L-Glutamyl)-Peptide:Taurine 5-Glutamyltransferase, EC 2.3.2.2
   (5-L-Glutamyl)-peptide + Taurine ⇌ 5-Glutamyl-taurine + Peptide  (cytosol)
   Genes: ftu:FTT_1181c

Genes: ftu:FTT_1753, achr:C2U31_11105, ftu:FTT_1754, ftu:FTT_1181c, ftu:FTT_1722c